A KEGG organism pathway
Organism: Halolamina sp. CBA1230 (Prokaryotes > Archaea > Methanobacteriota > Halolamina)
Derived from the reference map by orthology, which does not show that the pathway is active here.
Only part of this genome's gene assignments is listed here. (part 2 of 2)

[Further reactions]
  D-Glucose 1-phosphate <=> dTDP-glucose. dTTP + D-Glucose 1-phosphate <=> Diphosphate + dTDP-glucose (R02328, EC 2.7.7.24). Catalysed by glucose-1-phosphate thymidylyltransferase: B4589_014300; UDP-N-acetylglucosamine diphosphorylase / glucose-1-phosphate thymidylyltransferase / UDP-N-acetylgalactosamine diphosphorylase / glucosamine-1-phosphate N-acetyltransferase / galactosamine-1-phosphate N-acetyltransferase: B4589_016415.
  Prephenate <=> Phenylpyruvate. Prephenate <=> Phenylpyruvate + H2O + CO2 (R01373, EC 4.2.1.51). Catalysed by prephenate dehydratase: pheA (B4589_008705).
  Fe-coproporphyrin III <=> Heme. Fe-coproporphyrin III + 2 Hydrogen peroxide <=> Heme + 2 CO2 + 4 H2O (R11522, EC 1.3.98.5). Catalysed by hydrogen peroxide-dependent heme synthase: B4589_011930.
  L-Arogenate <=> L-Phenylalanine. L-Arogenate <=> L-Phenylalanine + H2O + CO2 (R00691, EC 4.2.1.51). Catalysed by prephenate dehydratase: pheA.
  O-Acetyl-L-serine + Hydrogen sulfide <=> L-Cysteine. O-Acetyl-L-serine + Hydrogen sulfide <=> L-Cysteine + Acetate (R00897, EC 2.5.1.47). Catalysed by cysteine synthase: B4589_003035.
  Acetyl-CoA <=> Malonyl-CoA. ATP + Acetyl-CoA + HCO3- <=> ADP + Orthophosphate + Malonyl-CoA (R00742, EC 6.4.1.2). Catalysed by acetyl-CoA/propionyl-CoA/long-chain acyl-CoA carboxylase, biotin carboxylase, biotin carboxyl carrier protein: B4589_006485.
  Acetaldehyde <=> Acetate. Acetaldehyde + NAD+ + H2O <=> Acetate + NADH + H+ (R00710, EC 1.2.1.3). Catalysed by aldehyde dehydrogenase (NAD+): B4589_000995, B4589_002370.
  Acetate <=> Acetyl-CoA. ATP + Acetate + CoA <=> AMP + Diphosphate + Acetyl-CoA (R00235, EC 6.2.1.1). Catalysed by acetyl-CoA synthetase: acs (B4589_000290), B4589_002930, B4589_005765, acs (B4589_005775), B4589_015515, B4589_015925.
  Propanoyl-CoA + Acetyl-CoA <=> 2-Methylacetoacetyl-CoA. Propanoyl-CoA + Acetyl-CoA <=> CoA + 2-Methylacetoacetyl-CoA (R00927, EC 2.3.1.16). Catalysed by acetyl-CoA acyltransferase: B4589_011770.
  Oxaloacetate <=> Phosphoenolpyruvate. ATP + Oxaloacetate <=> ADP + Phosphoenolpyruvate + CO2 (R00341, EC 4.1.1.49). Catalysed by phosphoenolpyruvate carboxykinase (ATP): B4589_008915.
  Glycerone phosphate <=> sn-Glycerol 1-phosphate. sn-Glycerol 1-phosphate + NAD+ <=> Glycerone phosphate + NADH + H+ (R05679, EC 1.1.1.261). Catalysed by glycerol-1-phosphate dehydrogenase [NAD(P)+]: B4589_000010.
  sn-Glycerol 1-phosphate <=> 3-(O-Geranylgeranyl)-sn-glycerol 1-phosphate. Geranylgeranyl diphosphate + sn-Glycerol 1-phosphate <=> Diphosphate + 3-(O-Geranylgeranyl)-sn-glycerol 1-phosphate (R04158, EC 2.5.1.41). Catalysed by phosphoglycerol geranylgeranyltransferase: B4589_004795.
  2,3-Bis-(O-geranylgeranyl)-sn-glycerol 1-phosphate <=> CDP-2,3-bis-(O-geranylgeranyl)-sn-glycerol. CTP + 2,3-Bis-(O-geranylgeranyl)-sn-glycerol 1-phosphate <=> Diphosphate + CDP-2,3-bis-(O-geranylgeranyl)-sn-glycerol (R08966, EC 2.7.7.67). Catalysed by CDP-2,3-bis-(O-geranylgeranyl)-sn-glycerol synthase: B4589_009605.
  CDP-2,3-bis-(O-geranylgeranyl)-sn-glycerol <=> 2,3-Bis-(O-geranylgeranyl)-sn-glycero-1-phospho-L-serine. CDP-2,3-bis-(O-geranylgeranyl)-sn-glycerol + L-Serine <=> CMP + 2,3-Bis-(O-geranylgeranyl)-sn-glycero-1-phospho-L-serine (R10255, EC 2.7.8.38). Catalysed by archaetidylserine synthase: B4589_002185.
  Glycerone phosphate <=> sn-Glycerol 1-phosphate. sn-Glycerol 1-phosphate + NADP+ <=> Glycerone phosphate + NADPH + H+ (R05680, EC 1.1.1.261). Catalysed by glycerol-1-phosphate dehydrogenase [NAD(P)+]: B4589_000010.
  Pyruvate <=> Phosphoenolpyruvate. ATP + Pyruvate + H2O <=> AMP + Phosphoenolpyruvate + Orthophosphate (R00199, EC 2.7.9.2). Catalysed by pyruvate, water dikinase: ppsA (B4589_013355).
  Pyruvate <=> Acetyl-CoA. Pyruvate + CoA + NAD+ <=> Acetyl-CoA + CO2 + NADH + H+ (R00209, EC 1.2.1.104). Catalysed by pyruvate dehydrogenase E1 component subunit alpha: pdhA (B4589_009350); pyruvate dehydrogenase E1 component subunit beta: B4589_009345; dihydrolipoyl dehydrogenase: lpdA; pyruvate dehydrogenase E2 component (dihydrolipoyllysine-residue acetyltransferase): B4589_009340.
  Pyruvate <=> Acetyl-CoA. 2 Reduced ferredoxin + Acetyl-CoA + CO2 + 2 H+ <=> 2 Oxidized ferredoxin + Pyruvate + CoA (R01196, EC 1.2.7.1, 1.2.7.11). Catalysed by pyruvate ferredoxin oxidoreductase alpha subunit: B4589_001355; pyruvate ferredoxin oxidoreductase beta subunit: B4589_001360; 2-oxoglutarate/2-oxoacid ferredoxin oxidoreductase subunit alpha: B4589_000250; 2-oxoglutarate/2-oxoacid ferredoxin oxidoreductase subunit beta: B4589_000255.
  Sinapyl alcohol <=> Syringyl lignin (R03919, EC 1.11.1.21). Catalysed by catalase-peroxidase: katG (B4589_003630).
  Coniferyl alcohol <=> Guaiacyl lignin (R02596, EC 1.11.1.21). Catalysed by catalase-peroxidase: katG.
  4-Coumaryl alcohol <=> p-Hydroxyphenyl lignin (R04007, EC 1.11.1.21). Catalysed by catalase-peroxidase: katG.
  2-Oxoglutarate <=> Succinyl-CoA. 2 Reduced ferredoxin + Succinyl-CoA + CO2 + 2 H+ <=> 2 Oxidized ferredoxin + 2-Oxoglutarate + CoA (R01197, EC 1.2.7.11, 1.2.7.3). Catalysed by 2-oxoglutarate/2-oxoacid ferredoxin oxidoreductase subunit alpha: B4589_000250; 2-oxoglutarate/2-oxoacid ferredoxin oxidoreductase subunit beta: B4589_000255.
  2-Oxoglutarate <=> Succinyl-CoA. 2-Oxoglutarate + CoA + NAD+ <=> Succinyl-CoA + CO2 + NADH + H+ (R08549, EC 1.2.1.105). Catalysed by dihydrolipoyl dehydrogenase: lpdA.
  Uroporphyrinogen I <=> Coproporphyrinogen I. Uroporphyrinogen I <=> Coproporphyrinogen I + 4 CO2 (R04972, EC 4.1.1.37). Catalysed by uroporphyrinogen decarboxylase: hemE.
  Coproporphyrinogen III <=> Coproporphyrin III. Coproporphyrinogen III + 3 Oxygen <=> Coproporphyrin III + 3 Hydrogen peroxide (R04178, EC 1.3.3.15). Catalysed by protoporphyrinogen/coproporphyrinogen III oxidase: hemG.
  3-Phospho-D-glycerate <=> 3-Phosphonooxypyruvate. 3-Phospho-D-glycerate + NAD+ <=> 3-Phosphonooxypyruvate + NADH + H+ (R01513, EC 1.1.1.95). Catalysed by D-3-phosphoglycerate dehydrogenase / 2-oxoglutarate reductase: B4589_001525.
  L-Serine <=> O-Phospho-L-serine. O-Phospho-L-serine + H2O <=> L-Serine + Orthophosphate (R00582, EC 3.1.3.3). Catalysed by phosphoserine phosphatase: serB (B4589_001515).
  2-(2'-Methylthio)ethylmalic acid <=> 3-(2'-Methylthio)ethylmalic acid (R08620, EC 4.2.1.170). Catalysed by 3-isopropylmalate/(R)-2-methylmalate dehydratase large subunit: leuC.
  2-Oxo-5-methylthiopentanoic acid <=> Homomethionine. 2-Oxo-5-methylthiopentanoic acid + L-Amino acid <=> Homomethionine + 2-Oxo acid (R08622, EC 2.6.1.-). Catalysed by branched-chain amino acid aminotransferase: B4589_010485, B4589_014990.
  D-Glycerate <=> 2-Phospho-D-glycerate. D-Glycerate + ATP <=> 2-Phospho-D-glycerate + ADP (R08572, EC 2.7.1.165). Catalysed by glycerate 2-kinase: B4589_003900.
  2-Phospho-D-glycerate <=> Phosphoenolpyruvate. 2-Phospho-D-glycerate <=> Phosphoenolpyruvate + H2O (R00658, EC 4.2.1.11). Catalysed by enolase 1/2/3: eno (B4589_004950).
  2-Phospho-D-glycerate <=> 3-Phospho-D-glycerate (R01518, EC 5.4.2.12). Catalysed by 2,3-bisphosphoglycerate-independent phosphoglycerate mutase: B4589_013760.
  Ammonia <=> L-Glutamine. L-Glutamine + H2O <=> L-Glutamate + Ammonia (R00256, EC 3.5.1.2, 6.3.5.5). Catalysed by carbamoyl-phosphate synthase large subunit: carB; carbamoyl-phosphate synthase small subunit: carA; phosphoribosylformylglycinamidine synthase subunit PurQ / glutaminase: purQ (B4589_007665).
  Links D-Glyceraldehyde and D-Glycerate. D-Glyceraldehyde + NAD+ + H2O <=> D-Glycerate + NADH + H+ (R01752, EC 1.2.1.3). Catalysed by aldehyde dehydrogenase (NAD+): B4589_000995, B4589_002370.
  Phosphatidylserine <=> Phosphatidylethanolamine. Phosphatidylserine <=> Phosphatidylethanolamine + CO2 (R02055, EC 4.1.1.65). Catalysed by phosphatidylserine decarboxylase: B4589_010585.
  ADP <=> ATP. ATP + NDP <=> ADP + Nucleoside triphosphate (R00331, EC 2.7.4.6). Catalysed by nucleoside-diphosphate kinase: ndk (B4589_012130).
  D-Fructose 1,6-bisphosphate <=> Glycerone phosphate + D-Glyceraldehyde 3-phosphate (R01068, EC 4.1.2.13). Catalysed by fructose-bisphosphate aldolase, class I: B4589_012690; fructose-bisphosphate aldolase / 2-amino-3,7-dideoxy-D-threo-hept-6-ulosonate synthase: B4589_008625.
  D-Glyceraldehyde 3-phosphate <=> Glycerone phosphate (R01015, EC 5.3.1.1). Catalysed by triosephosphate isomerase (TIM): tpiA (B4589_001395).
  D-Glyceraldehyde 3-phosphate <=> 3-Phospho-D-glyceroyl phosphate. D-Glyceraldehyde 3-phosphate + Orthophosphate + NAD+ <=> 3-Phospho-D-glyceroyl phosphate + NADH + H+ (R01061, EC 1.2.1.59). Catalysed by glyceraldehyde-3-phosphate dehydrogenase (NAD(P)+) (phosphorylating): B4589_013915.
  D-Glyceraldehyde 3-phosphate <=> 3-Phospho-D-glyceroyl phosphate. D-Glyceraldehyde 3-phosphate + Orthophosphate + NADP+ <=> 3-Phospho-D-glyceroyl phosphate + NADPH + H+ (R01063, EC 1.2.1.59). Catalysed by glyceraldehyde-3-phosphate dehydrogenase (NAD(P)+) (phosphorylating): B4589_013915.
  D-Ribose 5-phosphate <=> 5-Phospho-alpha-D-ribose 1-diphosphate. ATP + D-Ribose 5-phosphate <=> AMP + 5-Phospho-alpha-D-ribose 1-diphosphate (R01049, EC 2.7.6.1). Catalysed by ribose-phosphate pyrophosphokinase: prs (B4589_008400).
  D-Ribose 5-phosphate <=> D-Ribulose 5-phosphate (R01056, EC 5.3.1.6). Catalysed by ribose 5-phosphate isomerase A: rpiA (B4589_010705).
  D-Fructose 6-phosphate <=> D-Fructose 1,6-bisphosphate. D-Fructose 1,6-bisphosphate + H2O <=> D-Fructose 6-phosphate + Orthophosphate (R00762, EC 3.1.3.11). Catalysed by fructose-1,6-bisphosphatase I: B4589_012695.
  L-Aspartate 4-semialdehyde + 6-Deoxy-5-ketofructose 1-phosphate <=> 2-Amino-3,7-dideoxy-D-threo-hept-6-ulosonic acid. L-Aspartate 4-semialdehyde + 6-Deoxy-5-ketofructose 1-phosphate <=> 2-Amino-3,7-dideoxy-D-threo-hept-6-ulosonic acid + Hydroxypyruvaldehyde phosphate (R08568, EC 2.2.1.10). Catalysed by fructose-bisphosphate aldolase / 2-amino-3,7-dideoxy-D-threo-hept-6-ulosonate synthase: B4589_008625.
  2-Oxoadipate <=> Glutaryl-CoA. 2-Oxoadipate + CoA + NAD+ <=> Glutaryl-CoA + CO2 + NADH + H+ (R01933, EC 1.2.1.-). Catalysed by dihydrolipoyl dehydrogenase: lpdA.
  Glutaryl-CoA <=> Crotonoyl-CoA. Glutaryl-CoA + Electron-transferring flavoprotein <=> Crotonoyl-CoA + Reduced electron-transferring flavoprotein + CO2 (R02488, EC 1.3.8.6). Catalysed by glutaryl-CoA dehydrogenase: B4589_008245.
  Indole <=> L-Tryptophan. L-Serine + Indole <=> L-Tryptophan + H2O (R00674, EC 4.2.1.20). Catalysed by tryptophan synthase beta chain: trpB.
  L-Arginine <=> Urea + L-Ornithine. L-Arginine + H2O <=> L-Ornithine + Urea (R00551, EC 3.5.3.1). Catalysed by arginase: rocF (B4589_003685).
  Propanoyl-CoA <=> (S)-Methylmalonyl-CoA. ATP + Propanoyl-CoA + HCO3- <=> ADP + Orthophosphate + (S)-Methylmalonyl-CoA (R01859, EC 6.4.1.3). Catalysed by acetyl-CoA/propionyl-CoA/long-chain acyl-CoA carboxylase, biotin carboxylase, biotin carboxyl carrier protein: B4589_006485.
  Isocitrate <=> Oxalosuccinate. Isocitrate + NADP+ <=> Oxalosuccinate + NADPH + H+ (R01899, EC 1.1.1.42). Catalysed by isocitrate dehydrogenase: icd (B4589_010170).
  Oxalosuccinate <=> 2-Oxoglutarate. Oxalosuccinate <=> 2-Oxoglutarate + CO2 (R00268, EC 1.1.1.42). Catalysed by isocitrate dehydrogenase: icd.
  (S)-Malate <=> Fumarate. (S)-Malate <=> Fumarate + H2O (R01082, EC 4.2.1.2). Catalysed by fumarate hydratase, class II: B4589_014710.
  D-Glucose 1-phosphate <=> alpha-D-Glucose 6-phosphate (R00959, EC 5.4.2.2). Catalysed by phosphomannomutase / phosphoglucomutase: glmM.
  6-Phospho-D-gluconate <=> D-Ribulose 5-phosphate. 6-Phospho-D-gluconate + NADP+ <=> D-Ribulose 5-phosphate + CO2 + NADPH + H+ (R01528, EC 1.1.1.44). Catalysed by 6-phosphogluconate dehydrogenase: gnd (B4589_007080).
  6-Phospho-D-gluconate <=> D-Ribulose 5-phosphate. 6-Phospho-D-gluconate + NAD+ <=> D-Ribulose 5-phosphate + CO2 + NADH + H+ (R10221, EC 1.1.1.343). Catalysed by 6-phosphogluconate dehydrogenase: gnd.
  D-Glucose 1-phosphate <=> D-Glucose 6-phosphate (R08639, EC 5.4.2.2). Catalysed by phosphomannomutase / phosphoglucomutase: glmM.
  D-Glucose 6-phosphate <=> D-Glucose. ATP + D-Glucose <=> ADP + D-Glucose 6-phosphate (R00299, EC 2.7.1.2). Catalysed by glucokinase: B4589_014205.
  L-Homoserine <=> O-Succinyl-L-homoserine. Succinyl-CoA + L-Homoserine <=> CoA + O-Succinyl-L-homoserine (R01777, EC 2.3.1.46). Catalysed by homoserine O-acetyltransferase/O-succinyltransferase: B4589_003125.
  Succinate <=> Succinyl-CoA. ATP + Succinate + CoA <=> ADP + Orthophosphate + Succinyl-CoA (R00405, EC 6.2.1.5). Catalysed by succinyl-CoA synthetase alpha subunit: sucD (B4589_011700); succinyl-CoA synthetase beta subunit: sucC (B4589_011705).
  Succinate <=> Fumarate. Quinone + Succinate <=> Hydroquinone + Fumarate (R02164, EC 1.3.5.1). Catalysed by succinate dehydrogenase flavoprotein subunit: B4589_006780; succinate dehydrogenase iron-sulfur subunit: B4589_006785; succinate dehydrogenase cytochrome b subunit: sdhC (B4589_006795); succinate dehydrogenase membrane anchor subunit: B4589_006790.
  Fe-coproporphyrin III <=> Coproporphyrin III. Fe-coproporphyrin III + 2 H+ <=> Coproporphyrin III + Fe2+ (R11329, EC 4.99.1.9). Catalysed by protoporphyrin/coproporphyrin ferrochelatase: hemH.
  AMP <=> ADP. ATP + AMP <=> 2 ADP (R00127, EC 2.7.4.3). Catalysed by adenylate kinase: B4589_013715; adenylate kinase: B4589_002980.
  IMP <=> Xanthosine 5'-phosphate. IMP + NAD+ + H2O <=> Xanthosine 5'-phosphate + NADH + H+ (R01130, EC 1.1.1.205). Catalysed by IMP dehydrogenase: guaB (B4589_003880).
  Xanthosine 5'-phosphate <=> Xanthosine. Xanthosine 5'-phosphate + H2O <=> Xanthosine + Orthophosphate (R02719, EC 3.1.3.5). Catalysed by 5'/3'-nucleotidase: surE (B4589_000890).
  L-Asparagine <=> L-Aspartate. L-Asparagine + H2O <=> L-Aspartate + Ammonia (R00485, EC 3.5.1.1). Catalysed by L-asparaginase / beta-aspartyl-peptidase: B4589_010165.
  L-Asparagine <=> L-Aspartate. ATP + L-Aspartate + L-Glutamine + H2O <=> AMP + Diphosphate + L-Asparagine + L-Glutamate (R00578, EC 6.3.5.4). Catalysed by asparagine synthase (glutamine-hydrolysing): B4589_014295.
  Ethanol <=> Acetaldehyde. Ethanol + NAD+ <=> Acetaldehyde + NADH + H+ (R00754, EC 1.1.1.1). Catalysed by alcohol dehydrogenase: B4589_010865.
  5-Phosphoribosylamine <=> 5-Phospho-alpha-D-ribose 1-diphosphate. 5-Phosphoribosylamine + Diphosphate + L-Glutamate <=> L-Glutamine + 5-Phospho-alpha-D-ribose 1-diphosphate + H2O (R01072, EC 2.4.2.14). Catalysed by amidophosphoribosyltransferase: purF (B4589_005420).
  L-Leucine <=> 4-Methyl-2-oxopentanoate. L-Leucine + 2-Oxoglutarate <=> 4-Methyl-2-oxopentanoate + L-Glutamate (R01090, EC 2.6.1.42). Catalysed by branched-chain amino acid aminotransferase: B4589_010485, B4589_014990.
  beta-D-Glucose <=> beta-D-Glucose 6-phosphate. ATP + beta-D-Glucose <=> ADP + beta-D-Glucose 6-phosphate (R01600, EC 2.7.1.2). Catalysed by glucokinase: B4589_014205.
  alpha-D-Glucose <=> alpha-D-Glucose 6-phosphate. ATP + alpha-D-Glucose <=> ADP + alpha-D-Glucose 6-phosphate (R01786, EC 2.7.1.2). Catalysed by glucokinase: B4589_014205.
  (R,R)-Butane-2,3-diol <=> (R)-Acetoin. (R,R)-Butane-2,3-diol + NAD+ <=> (R)-Acetoin + NADH + H+ (R02946, EC 1.1.1.4). Catalysed by (R,R)-butanediol dehydrogenase / meso-butanediol dehydrogenase / diacetyl reductase: B4589_015580.
  (S)-3-Hydroxybutanoyl-CoA <=> Crotonoyl-CoA. (S)-3-Hydroxybutanoyl-CoA <=> Crotonoyl-CoA + H2O (R03026, EC 4.2.1.150). Catalysed by short-chain-enoyl-CoA hydratase: B4589_001190, B4589_012360.
  5-Phosphoribosylamine <=> 5'-Phosphoribosylglycinamide. ATP + 5-Phosphoribosylamine + Glycine <=> ADP + Orthophosphate + 5'-Phosphoribosylglycinamide (R04144, EC 6.3.4.13). Catalysed by phosphoribosylamine---glycine ligase: B4589_001210.
  5'-Phosphoribosylglycinamide <=> 5'-Phosphoribosyl-N-formylglycinamide. 10-Formyltetrahydrofolate + 5'-Phosphoribosylglycinamide <=> Tetrahydrofolate + 5'-Phosphoribosyl-N-formylglycinamide (R04325, EC 2.1.2.2). Catalysed by phosphoribosylglycinamide/phosphoribosylaminoimidazolecarboxamide formyltransferase: purH (B4589_000610).
  5'-Phosphoribosyl-N-formylglycinamide <=> 2-(Formamido)-N1-(5'-phosphoribosyl)acetamidine. ATP + 5'-Phosphoribosyl-N-formylglycinamide + L-Glutamine + H2O <=> ADP + Orthophosphate + 2-(Formamido)-N1-(5'-phosphoribosyl)acetamidine + L-Glutamate (R04463, EC 6.3.5.3). Catalysed by phosphoribosylformylglycinamidine synthase subunit PurS: purS (B4589_007660); phosphoribosylformylglycinamidine synthase subunit PurQ / glutaminase: purQ; phosphoribosylformylglycinamidine synthase subunit PurL: purL (B4589_001260).
  Aminoimidazole ribotide <=> 5-Carboxyamino-1-(5-phospho-D-ribosyl)imidazole. ATP + Aminoimidazole ribotide + HCO3- <=> ADP + Orthophosphate + 5-Carboxyamino-1-(5-phospho-D-ribosyl)imidazole (R07404, EC 6.3.4.18). Catalysed by 5-(carboxyamino)imidazole ribonucleotide synthase: B4589_000810.
  5-Carboxyamino-1-(5-phospho-D-ribosyl)imidazole <=> 1-(5-Phospho-D-ribosyl)-5-amino-4-imidazolecarboxylate (R07405, EC 5.4.99.18). Catalysed by 5-(carboxyamino)imidazole ribonucleotide mutase: purE (B4589_000805).
  1-(5'-Phosphoribosyl)-5-amino-4-(N-succinocarboxamide)-imidazole <=> 1-(5'-Phosphoribosyl)-5-amino-4-imidazolecarboxamide. 1-(5'-Phosphoribosyl)-5-amino-4-(N-succinocarboxamide)-imidazole <=> Fumarate + 1-(5'-Phosphoribosyl)-5-amino-4-imidazolecarboxamide (R04559, EC 4.3.2.2). Catalysed by adenylosuccinate lyase: purB (B4589_000605).
  1-(5'-Phosphoribosyl)-5-amino-4-imidazolecarboxamide <=> 1-(5'-Phosphoribosyl)-5-formamido-4-imidazolecarboxamide. 10-Formyltetrahydrofolate + 1-(5'-Phosphoribosyl)-5-amino-4-imidazolecarboxamide <=> Tetrahydrofolate + 1-(5'-Phosphoribosyl)-5-formamido-4-imidazolecarboxamide (R04560, EC 2.1.2.3). Catalysed by phosphoribosylglycinamide/phosphoribosylaminoimidazolecarboxamide formyltransferase: purH.
  meso-2,3-Butanediol <=> (S)-Acetoin. meso-2,3-Butanediol + NAD+ <=> (S)-Acetoin + NADH + H+ (R10504, EC 1.1.1.-). Catalysed by (R,R)-butanediol dehydrogenase / meso-butanediol dehydrogenase / diacetyl reductase: B4589_015580.
  Very-long-chain acyl-CoA <=> Very-long-chain alpha-carboxyacyl-CoA. ATP + Very-long-chain acyl-CoA + HCO3- <=> ADP + Orthophosphate + Very-long-chain alpha-carboxyacyl-CoA (R13256, EC 6.4.1.-). Catalysed by acetyl-CoA/propionyl-CoA/long-chain acyl-CoA carboxylase, biotin carboxylase, biotin carboxyl carrier protein: B4589_006485.
  UDP-glucose <=> D-Glucose 1-phosphate. UTP + D-Glucose 1-phosphate <=> Diphosphate + UDP-glucose (R00289, EC 2.7.7.9). Catalysed by UTP--glucose-1-phosphate uridylyltransferase: galU (B4589_016595).
  Enzyme N6-(dihydrolipoyl)lysine + NAD+ <=> Enzyme N6-(lipoyl)lysine + NADH + H+ (R07618, EC 1.8.1.4). Catalysed by dihydrolipoyl dehydrogenase: lpdA.

The pathway described above: Biosynthesis of secondary metabolites - Halolamina sp. CBA1230
KEGG pathway haln01110

[Modules complete in this genome]
  Valine/isoleucine biosynthesis, pyruvate => valine / 2-oxobutanoate => isoleucine (M00019)
  Tryptophan biosynthesis, chorismate => tryptophan (M00023)
  Leucine biosynthesis, 2-oxoisovalerate => 2-oxoisocaproate (M00432)
  C5 isoprenoid biosynthesis, mevalonate pathway, archaea (M00849)
